Arginine biosynthesis in Saccharomyces cerevisiae S288C
Subsystem of Model Exported from COBRA Toolbox (hongzhonglu/yeast_GEM_multi_omics_analysis), a genome-scale metabolic model of Saccharomyces cerevisiae S288C. It holds 8 reactions and 7 genes.

reaction | equation | compartment | EC | gene rule | PMID
acetylglutamate kinase | ATP + N-acetyl-L-glutamate -> ADP + N-acetyl-L-gamma-glutamyl phosphate | cytoplasm | - | ARG56 [YER069W] | -
N-acetyl-g-glutamyl-phosphate reductase | H+ + N-acetyl-L-gamma-glutamyl phosphate + NADPH -> 2-acetamido-5-oxopentanoate + NADP(+) + phosphate | cytoplasm | - | ARG56 [YER069W] | -
acteylornithine transaminase | 2-acetamido-5-oxopentanoate + L-glutamate -> 2-oxoglutarate + N(2)-acetyl-L-ornithine | cytoplasm | - | ARG8 [YOL140W] | -
ornithine transacetylase | L-glutamate + N(2)-acetyl-L-ornithine -> N-acetyl-L-glutamate + ornithine | cytoplasm | - | ARG7 [YMR062C] | -
arginase | H2O + L-arginine -> ornithine + urea | cytoplasm | - | CAR1 [YPL111W] | -
ornithine carbamoyltransferase | carbamoyl phosphate + ornithine -> H+ + L-citrulline + phosphate | cytoplasm | - | ARG3 [YJL088W] | -
argininosuccinate synthase | ATP + L-aspartate + L-citrulline <-> (N(omega)-L-arginino)succinic acid + AMP + diphosphate + H+ | cytoplasm | - | ARG1 [YOL058W] | -
argininosuccinate lyase | (N(omega)-L-arginino)succinic acid <-> fumarate + L-arginine | cytoplasm | - | ARG4 [YHR018C] | -

Genes: ARG56, ARG8, CAR1, ARG4, ARG1, ARG3, ARG7